Pathway: Biotin metabolism - Bdellovibrio bacteriovorus W
KEGG pathway bbw00780
Organism: Bdellovibrio bacteriovorus W (Prokaryotes > Bacteria > Bdellovibrionota > Bdellovibrio)
Projected from a reference pathway through KEGG orthologs, so not all of it need apply to this organism.
Class: Metabolism > Metabolism of cofactors and vitamins

Biotin (vitamin H or vitamin B7) is the essential cofactor of biotin-dependent carboxylases, such as pyruvate carboxylase and acetyl-CoA carboxylase. Mammals cannot synthesize biotin, while in bacteria, fungi, and plants it is synthesized from pimelate thioester through different pathways. In E. coli and many organisms, pimelate thioester is derived from malonyl-ACP. The pathway starts with the methylation to malonyl-ACP methyl ester, followed by the fatty acid chain elongation cycle to form pimeloyl-ACP methyl ester, which is then demethylated to form pimeloyl-ACP. Pimeloyl-ACP is converted to biotin through the final four steps in the biotin bicyclic ring assembly, which are conserved among biotin-producing organisms. In B. subtilis, biotin is derived from pimeloyl-ACP formed by oxidative cleavage of long-chain acyl-ACPs. Some bacteria synthesize biotin from pimeloyl-CoA derived from pimelate. Biotin is covalently attached to biotin-dependent carboxylase by biotin protein ligase, also known as holocarboxylase synthase in mammals, to form an active holocarboxylase. After degradation of the biotinylated carboxylase into biocytin, it is further degraded by biotinidase to release free biotin, which is recycled in holocarboxylase synthesis. Biotin is catabolized by beta-oxidation of the valeric acid side chain or oxidation of sulfur in the heterocyclic ring.

Reactions
Malonyl-[acp] methyl ester => 3-Ketoglutaryl-[acp] methyl ester. Malonyl-[acp] methyl ester + Malonyl-[acyl-carrier protein] <=> 3-Ketoglutaryl-[acp] methyl ester + CO2 + Acyl-carrier protein (R10115, EC 2.3.1.179). Catalysed by 3-oxoacyl-[acyl-carrier-protein] synthase II: BDW_07435.
3-Ketoglutaryl-[acp] methyl ester => 3-Hydroxyglutaryl-[acp] methyl ester. 3-Ketoglutaryl-[acp] methyl ester + NADPH + H+ <=> 3-Hydroxyglutaryl-[acp] methyl ester + NADP+ (R10116, EC 1.1.1.100). Catalysed by 3-oxoacyl-[acyl-carrier protein] reductase: BDW_00990, BDW_07420.
Glutaryl-[acp] methyl ester => 3-Ketopimeloyl-[acp] methyl ester. Glutaryl-[acp] methyl ester + Malonyl-[acyl-carrier protein] <=> 3-Ketopimeloyl-[acp] methyl ester + CO2 + Acyl-carrier protein (R10119, EC 2.3.1.179). Catalysed by 3-oxoacyl-[acyl-carrier-protein] synthase II: BDW_07435.
3-Ketopimeloyl-[acp] methyl ester => 3-Hydroxypimeloyl-[acp] methyl ester. 3-Ketopimeloyl-[acp] methyl ester + NADPH + H+ <=> 3-Hydroxypimeloyl-[acp] methyl ester + NADP+ (R10120, EC 1.1.1.100). Catalysed by 3-oxoacyl-[acyl-carrier protein] reductase: BDW_00990, BDW_07420.
Biotin => Biotinyl-5'-AMP. ATP + Biotin <=> Diphosphate + Biotinyl-5'-AMP (R01074, EC 6.3.4.15). Catalysed by BirA family transcriptional regulator, biotin operon repressor / biotin---[acetyl-CoA-carboxylase] ligase: BDW_09985.
Biotinyl-5'-AMP => Holo-[carboxylase]. Biotinyl-5'-AMP + Apo-[carboxylase] <=> AMP + Holo-[carboxylase] (R05145, EC 6.3.4.15). Catalysed by BirA family transcriptional regulator, biotin operon repressor / biotin---[acetyl-CoA-carboxylase] ligase: BDW_09985.
